One subsystem of Automatically generated model for Zebrafish-Brain-het - Zebrafish-Brain-het (SimonLammmm/ad-pd-retinoid), a genome-scale metabolic model of an organism or community that the file does not name: 4 reactions.
The model file names no subsystems; reactions are grouped by the subsystem or pathway that their identifiers have in BiGG, VMH, KEGG or MetaCyc, so a group may be only a fragment of its pathway.

reaction | equation | compartment | EC | gene rule | PMID
Palmitate:CoA ligase (AMP-forming) [cytosol] | ATP [cytoplasm] + CoA [cytoplasm] + Hexadecanoate (n-C16:0) [membrane] <-> Diphosphate [cytoplasm] + AMP [cytoplasm] + Palmitoyl-CoA (n-C16:0CoA) [membrane] | several | 6.2.1.3 | - | -
fatty-acid--CoA ligase [cytosol] | ATP + CoA + Arachidic acid -> Diphosphate + AMP + Arachidyl-CoA | cytoplasm | 6.2.1.3 | - | -
Linolenate:CoA ligase (AMP-forming) [mitochondrial outer membrane] | ATP [cytoplasm] + CoA [cytoplasm] + Linolenate [membrane] <-> Diphosphate [cytoplasm] + AMP [cytoplasm] + Lnlncacoa c [membrane] | several | 6.2.1.3 | - | -
Linoenate:CoA ligase (AMP-forming) [mitochondrial outer membrane] | ATP [cytoplasm] + CoA [cytoplasm] + Linoleate [membrane] <-> Diphosphate [cytoplasm] + AMP [cytoplasm] + Lnlccoa c [membrane] | several | 6.2.1.3 | - | -

Subsystem: Fatty acid activation